One subsystem of Path2Models BMID000000140631, a genome-scale metabolic model of Blattabacterium sp. subsp. Periplaneta americana (strain BPLAN): 5 reactions and 7 genes.
The model assigns no subsystems; reactions are grouped by the KEGG pathway of their KEGG reaction, so a group may be only a fragment of its pathway. Arrows are two-way because the pipeline did not curate directions.

- H2O + citraconate(2-) ⇌ D-erythro-3-methylmalate(2-) in the intracellular. R03898 (EC 4.2.1.35), encoded by BPLAN_565 or BPLAN_566.
- NADH(2-) + CO(2) + 2-oxobutanoate ⇌ D-erythro-3-methylmalate(2-) + NAD(+) in the intracellular. (2R,3S)-3-methylmalate:NAD+ oxidoreductase (EC 1.1.1.85, 1.1.1.n5), encoded by BPLAN_564.
- H2O + citraconate(2-) ⇌ D-citramalate(2-) in the intracellular. (R)-2-Methylmalate hydro-lyase (EC 4.2.1.35), encoded by BPLAN_565 or BPLAN_566.
- H(+) + 2 pyruvate ⇌ CO(2) + 2-acetyllactate in the intracellular. pyruvate:pyruvate acetaldehydetransferase (decarboxylating) (EC 2.2.1.6, 4.1.3.18), encoded by BPLAN_084 or BPLAN_085.
- CoA + itaconate(2-) + ATP ⇌ itaconyl-CoA(5-) + ADP + phosphate in the intracellular. Itaconate:CoA ligase (ADP-forming) (EC 6.2.1.5), encoded by BPLAN_049 or BPLAN_594.

Genes: BPLAN_565, BPLAN_566, BPLAN_564, BPLAN_084, BPLAN_085, BPLAN_049, BPLAN_594

Subsystem: C5-Branched dibasic acid metabolism